Hyphomicrobium-nitrativorans (paromita98/RECONSTRUCTION-OF-GENOME-SCALE-METABOLIC-MODEL): methylerythritol phosphate pathway II
Organism: Hyphomicrobium nitrativorans
13 reactions and 5 genes.

1. CTP: 2-C-Methyl-D-erythritol 4-phosphate cytidylyltransferase (rxn03907_c0), EC 2.7.7.60
   CTP + 2-C-methyl-D-erythritol4-phosphate ⇌ PPi + 4--cytidine5-diphospho-2-C-methyl-D-erythritol  (cytosol)
   Genes: NC_022997_1_2283230_2282121

2. ATP:4-(Cytidine 5'-diphospho)-2-C-methyl-D-erythritol 2-phosphotransferase (rxn03908_c0), EC 2.7.1.148
   ATP + 4--cytidine5-diphospho-2-C-methyl-D-erythritol → H+ + ADP + 2-phospho-4--cytidine5-diphospho-2-C-methyl-D-erythritol  (cytosol)

3. 2-Phospho-4-(cytidine 5'-diphospho)-2-C-methyl-D-erythritol CMP-lyase (cyclizing) (rxn03910_c0), EC 4.6.1.12
   2-phospho-4--cytidine5-diphospho-2-C-methyl-D-erythritol → CMP + 2-C-methyl-D-erythritol2-4-cyclodiphosphate  (cytosol)
   Genes: NC_022997_1_2283230_2282121

4. (E)-4-hydroxy-3-methylbut-2-en-1-yl-diphosphate:protein-disulfide (rxn06991_c0), EC 1.17.7.1, 1.17.4.3
   2-C-methyl-D-erythritol2-4-cyclodiphosphate + Protein dithiol → H2O + 1-Hydroxy-2-methyl-2-butenyl 4-diphosphate + Protein disulfide  (cytosol)

5. isopentenyl-diphosphate:NAD(P)+ oxidoreductase (rxn04113_c0), EC 1.17.7.4, 1.17.1.2
   H+ + NADPH + 1-Hydroxy-2-methyl-2-butenyl 4-diphosphate → H2O + NADP + Isopentenyldiphosphate  (cytosol)
   Genes: NC_022997_1_1170795_1169848

6. Isopentenyl-diphosphate delta3-delta2-isomerase (rxn00830_c0), EC 5.3.3.2
   Isopentenyldiphosphate ⇌ DMAPP  (cytosol)

7. 1-hydroxy-2-methyl-2-(E)-butenyl 4-diphosphate reductase (dmpp) (rxn08352_c0), EC 1.17.7.4, 1.17.1.2
   H2O + NAD + DMAPP → H+ + NADH + 1-Hydroxy-2-methyl-2-butenyl 4-diphosphate  (cytosol)
   Genes: NC_022997_1_1170795_1169848

8. dimethyallyl diphosphate:NADP+ oxidoreductase (rxn04996_c0), EC 1.17.7.4, 1.17.1.2
   H+ + NADPH + 1-Hydroxy-2-methyl-2-butenyl 4-diphosphate → H2O + NADP + DMAPP  (cytosol)
   Genes: NC_022997_1_1170795_1169848

9. isopentenyl-diphosphate:NAD+ oxidoreductase (rxn08756_c0), EC 1.17.7.4, 1.17.1.2
   H+ + NADH + 1-Hydroxy-2-methyl-2-butenyl 4-diphosphate → H2O + NAD + Isopentenyldiphosphate  (cytosol)
   Genes: NC_022997_1_1170795_1169848

10. (E)-4-hydroxy-3-methylbut-2-enyl-diphosphate synthase (rxn26477_c0), EC 1.17.7.3
   2 H+ + 2-C-methyl-D-erythritol2-4-cyclodiphosphate + 2 Reducedferredoxin → H2O + 1-Hydroxy-2-methyl-2-butenyl 4-diphosphate + 2 Oxidizedferredoxin  (cytosol)
   Genes: NC_022997_1_635215_634052

11. 1-Deoxy-D-xylulose-5-phosphate pyruvate-lyase (carboxylating) (rxn03909_c0), EC 2.2.1.7, 4.1.3.37
   Pyruvate + H+ + Glyceraldehyde3-phosphate → CO2 + 1-deoxy-D-xylulose5-phosphate  (cytosol)
   Genes: NC_022997_1_3469897_3468014

12. 1-Deoxy-D-xylulose-5-phosphate isomeroreductase (rxn03958_c0), EC 1.1.1.267
   NADP + 2-C-methyl-D-erythritol4-phosphate ⇌ H+ + NADPH + 1-deoxy-D-xylulose5-phosphate  (cytosol)
   Genes: NC_022997_1_2849674_2850834

13. Isopentenyl phosphate isomerase (rxn13773_c0), EC 5.3.3.2
   Isopentenyl phosphate ⇌ DMAP  (cytosol)

Genes: NC_022997_1_2283230_2282121, NC_022997_1_3469897_3468014, NC_022997_1_2849674_2850834, NC_022997_1_1170795_1169848, NC_022997_1_635215_634052